AGORA2 Enterococcus faecalis 12030: genome-scale metabolic model of Enterococcus faecalis 12030 (version 2.01)
AGORA2 reconstructs the metabolism of human-associated microbes: drafts from KBase/ModelSEED refined with the DEMETER pipeline (Heinken et al. 2023, PMID 36658342).

The model has 1240 reactions, 1071 metabolites and 820 genes. Metabolites by compartment: cytosol 905, extracellular space 166.

Subsystems (reactions, genes):
- Exchange/demand reaction: 181, 120
- Transport, extracellular: 178, 198
- Glycerophospholipid metabolism: 156, 22
- Fatty acid synthesis: 109, 7
- Nucleotide interconversion: 65, 34
- Cell wall biosynthesis: 58, 26
- Glycolysis/gluconeogenesis: 30, 38
- Ubiquinone and other terpenoid-quinone biosynthesis: 24, 10
- Pentose phosphate pathway: 23, 21
- Folate metabolism: 22, 15
- Pyrimidine synthesis: 22, 16
- Pyruvate metabolism: 20, 23
- Peptide metabolism: 18, 2
- Valine, leucine, and isoleucine metabolism: 16, 8
- Arginine and proline metabolism: 15, 20
- Methionine and cysteine metabolism: 12, 17
- Terpenoid backbone biosynthesis: 12, 6
- Purine catabolism: 11, 11
- Vitamin B12 metabolism: 11, 1
- Aminosugar metabolism: 11, 15
- CoA synthesis: 11, 12
- Purine synthesis: 11, 13
- Glycine, serine, alanine, and threonine metabolism: 11, 9
- Reactions with no subsystem: 11, 10
- Phenylalanine metabolism: 11, 14
- Pyrimidine catabolism: 11, 11
- Fructose and mannose metabolism: 11, 9
- Galactose metabolism: 10, 15
- Starch and sucrose metabolism: 10, 11
- NAD metabolism: 10, 8
- Inositol phosphate metabolism: 9, 6
- Thiamine metabolism: 9, 10
- Lysine metabolism: 7, 6
- Pentose and glucuronate interconversions: 7, 10
- Glutamate metabolism: 7, 8
- Heme synthesis: 7, 2
- Alanine and aspartate metabolism: 6, 8
- Drug metabolism: 6, 7
- Tyrosine metabolism: 5, 7
- Squalene and cholesterol synthesis: 5, 5
- Vitamin B2 metabolism: 5, 5
- Propanoate metabolism: 4, 4
- Nucleotide salvage pathway: 4, 4
- Glutathione metabolism: 4, 4
- Citric acid cycle: 4, 6
- Cholesterol metabolism: 4, 5
- Urea cycle: 4, 2
- Vitamin B6 metabolism: 3, 4
- Fatty acid oxidation: 3, 5
- Butanoate metabolism: 3, 2
- Plant polysaccharide degradation: 3, 0
- Glyoxylate and dicarboxylate metabolism: 3, 2
- ROS detoxification: 3, 3
- Benzoate degradation: 2, 2
- Nucleotide sugar metabolism: 2, 3
- tRNA Charging: 2, 1
- Selenoamino acid metabolism: 2, 2
- Unassigned: 2, 5
- Aminobenzoate degradation: 1, 1
- Methane metabolism: 1, 3
- Ascorbate and aldarate metabolism: 1, 1
- Beta-alanine metabolism: 1, 1
- Biotin metabolism: 1, 3
- Heparan sulfate degradation: 1, 1
- Tetrahydrobiopterin metabolism: 1, 1
- Miscellaneous: 1, 0
- Biosynthesis of siderophore group nonribosomal peptides: 1, 2
- Oxidative phosphorylation: 1, 1
- Lipoate metabolism: 1, 2
- Lipopolysaccharide biosynthesis: 1, 1
- Others: 1, 1
- Sulfur metabolism: 1, 2